Pathway: 2-Oxocarboxylic acid metabolism - Vagococcus zengguangii
KEGG pathway vao01210
Organism: Vagococcus zengguangii (Prokaryotes > Bacteria > Bacilli > Vagococcus)
Genes are placed on KEGG's reference pathway by orthology. The organism may not use every step.
Only part of this genome's gene assignments is listed here.
Class: Pathway map

Pyruvate oxidation, pyruvate => acetyl-CoA (module M00307, complete in this genome):
(1) Pyruvate + Thiamin diphosphate => 2-(alpha-Hydroxyethyl)thiamine diphosphate. Pyruvate + Thiamin diphosphate <=> 2-(alpha-Hydroxyethyl)thiamine diphosphate + CO2 (R00014, EC 1.2.4.1). Catalysed by pyruvate dehydrogenase E1 component subunit alpha: pdhA (FA707_07600).
(2) 2-(alpha-Hydroxyethyl)thiamine diphosphate + Enzyme N6-(lipoyl)lysine <=> [Dihydrolipoyllysine-residue acetyltransferase] S-acetyldihydrolipoyllysine + Thiamin diphosphate (R03270, EC 1.2.4.1). Catalysed by pyruvate dehydrogenase E1 component subunit alpha: pdhA.
(3) [Dihydrolipoyllysine-residue acetyltransferase] S-acetyldihydrolipoyllysine => Acetyl-CoA + Enzyme N6-(dihydrolipoyl)lysine. Reaction R02569.
- Alternative to steps 1-3: Pyruvate => Acetyl-CoA. Pyruvate + CoA + NAD+ <=> Acetyl-CoA + CO2 + NADH + H+ (R00209, EC 1.2.1.104). Catalysed by pyruvate dehydrogenase E1 component subunit alpha: pdhA; dihydrolipoyl dehydrogenase: lpdA (FA707_06650), lpdA (FA707_07585). Alternatively: 2 Reduced ferredoxin + Acetyl-CoA + CO2 + 2 H+ <=> 2 Oxidized ferredoxin + Pyruvate + CoA (R01196, EC 1.2.7.1). Catalysed by pyruvate-ferredoxin/flavodoxin oxidoreductase: nifJ (FA707_06375), nifJ (FA707_07510). Alternatively: Pyruvate + CoA + Oxidized flavodoxin <=> Acetyl-CoA + CO2 + Reduced flavodoxin (R10866, EC 1.2.8.1). Catalysed by pyruvate-ferredoxin/flavodoxin oxidoreductase: nifJ.
(4) Enzyme N6-(dihydrolipoyl)lysine => Enzyme N6-(lipoyl)lysine. Enzyme N6-(dihydrolipoyl)lysine + NAD+ <=> Enzyme N6-(lipoyl)lysine + NADH + H+ (R07618, EC 1.8.1.4). Catalysed by dihydrolipoyl dehydrogenase: lpdA.

Further reactions:
- 2-Oxoglutarate <=> L-Glutamate. L-Alanine + 2-Oxoglutarate <=> Pyruvate + L-Glutamate (R00258, EC 2.6.1.2). Catalysed by alanine-synthesizing transaminase: FA707_08225.
- 2-Oxoglutarate => Succinyl-CoA. 2-Oxoglutarate + CoA + NAD+ <=> Succinyl-CoA + CO2 + NADH + H+ (R08549, EC 1.2.1.105). Catalysed by dihydrolipoyl dehydrogenase: lpdA.
- 2-Oxoadipate => Glutaryl-CoA. 2-Oxoadipate + CoA + NAD+ <=> Glutaryl-CoA + CO2 + NADH + H+ (R01933, EC 1.2.1.-). Catalysed by dihydrolipoyl dehydrogenase: lpdA.
- 3-Methyl-2-oxobutanoic acid => 2-Methylpropanoyl-CoA. 3-Methyl-2-oxobutanoic acid + CoA + NAD+ <=> 2-Methylpropanoyl-CoA + CO2 + NADH + H+ (R01210, EC 1.2.1.25). Catalysed by 2-oxoisovalerate dehydrogenase E1 component subunit alpha: FA707_06645; 2-oxoisovalerate dehydrogenase E1 component subunit beta: FA707_06640; dihydrolipoyl dehydrogenase: lpdA; 2-oxoisovalerate dehydrogenase E2 component (dihydrolipoyl transacylase): FA707_06635.
- (S)-3-Methyl-2-oxopentanoic acid => (S)-2-Methylbutanoyl-CoA. (S)-3-Methyl-2-oxopentanoic acid + CoA + NAD+ <=> (S)-2-Methylbutanoyl-CoA + CO2 + NADH + H+ (R03171, EC 1.2.1.25). Catalysed by 2-oxoisovalerate dehydrogenase E1 component subunit alpha: FA707_06645; 2-oxoisovalerate dehydrogenase E1 component subunit beta: FA707_06640; dihydrolipoyl dehydrogenase: lpdA; 2-oxoisovalerate dehydrogenase E2 component (dihydrolipoyl transacylase): FA707_06635.
- 4-Methyl-2-oxopentanoate => 3-Methylbutanoyl-CoA. 4-Methyl-2-oxopentanoate + CoA + NAD+ <=> 3-Methylbutanoyl-CoA + CO2 + NADH + H+ (R01651, EC 1.2.1.25). Catalysed by 2-oxoisovalerate dehydrogenase E1 component subunit alpha: FA707_06645; 2-oxoisovalerate dehydrogenase E1 component subunit beta: FA707_06640; dihydrolipoyl dehydrogenase: lpdA; 2-oxoisovalerate dehydrogenase E2 component (dihydrolipoyl transacylase): FA707_06635.

Modules complete in this genome:
- Pyruvate oxidation, pyruvate => acetyl-CoA (M00307)
